One subsystem of SRR9220141.asm1 (Gibbons-Lab/2021_microbiome_course_data), a genome-scale metabolic model of an organism or community that the file does not name: 13 reactions and 13 genes.
The model file names no subsystems; reactions are grouped by the subsystem or pathway that their identifiers have in BiGG, VMH, KEGG or MetaCyc, so a group may be only a fragment of its pathway.

reaction | equation | compartment | EC | gene rule | PMID
6-phospho-beta-galactosidase | H2O + Lactose-6-phosphate ⇌ D-Galactose 6-phosphate + Beta-D-Glucose | cytosol | - | k141_8_33 | -
ATP D-glucose 6-phosphotransferase | ATP + Beta-D-Glucose → ADP + Beta D glucose 6 phosphate + H+ | cytosol | - | k141_121_2 | -
Alpha-D-Glucose 1-epimerase | D-Glucose ⇌ Beta-D-Glucose | cytosol | - | k141_103_54 | -
Arbutin 6-phosphate glucohydrolase | Arbutin 6-phosphate + H2O → Beta D glucose 6 phosphate + Hydroquinone | cytosol | - | k141_8_15 | -
Acetolactate decarboxylase | (S)-2-Acetolactate + H+ → R Acetoin + CO2 | cytosol | 4.1.1.5 | k141_21_10 | -
N-acetyl-D-mannosamine kinase | N-Acetyl-D-mannosamine + ATP → N-Acetyl-D-mannosamine 6-phosphate + ADP + H+ | cytosol | - | k141_33_32 | -
Gluconokinase | ATP + D-Gluconate → 6-Phospho-D-gluconate + ADP + H+ | cytosol | - | k141_74_6 | -
Hexokinase (D-glucose:ATP) | ATP + D-Glucose → ADP + D-Glucose 6-phosphate + H+ | cytosol | - | k141_121_2 | -
Hexokinase (D-fructose:ATP) | ATP + D-Fructose → ADP + D-Fructose 6-phosphate + H+ | cytosol | - | k141_148_45 | -
NAD synthase (nh3) | ATP + Deamino-NAD+ + Ammonium → AMP + NAD+ + Diphosphate + H+ | cytosol | - | k141_10_10 | -
Phosphoglycolate phosphatase | 2-Phosphoglycolate + H2O → Glycolate + Phosphate | cytosol | - | k141_101_27 or k141_20_47 | -
Ribokinase reversible | ATP + D-Ribose → ADP + Alpha-D-Ribose 5-phosphate + H+ | cytosol | - | k141_148_45 | -
Tagatose-6-phosphate kinase | ATP + D-Tagatose 6-phosphate → ADP + D-Tagatose 1,6-biphosphate + H+ | cytosol | - | k141_127_4 and k141_127_5 | -

Genes: k141_8_33, k141_8_15, k141_21_10, k141_33_32, k141_121_2, k141_103_54, k141_74_6, k141_148_45, k141_10_10, k141_101_27, k141_20_47, k141_127_4, k141_127_5

Subsystem: Carbohydrate Metabolism